L-isoleucine degradation I in an organism or community that the file does not name
Subsystem of model_rs_dm (Subasree514/Flux_Simulations), a genome-scale metabolic model of an organism or community that the file does not name. It holds 3 reactions.

reaction | equation | compartment | EC | gene rule | PMID
2KETO-3METHYLVALERATE-RXN:NIL | 2-KETO-3-METHYL-VALERATE + CO-A + NAD -> 2-METHYL-BUTYRYL-COA + CARBON-DIOXIDE + NADH | mitochondrion | - | - | -
METHYLACETOACETYLCOATHIOL-RXN:Acetyl-CoA C-acyltransferase | 2-METHYL-ACETO-ACETYL-COA + CO-A -> ACETYL-COA + PROPIONYL-COA | mitochondrion | 2.3.1.9 | - | -
TIGLYLCOA-HYDROXY-RXN:Enoyl-CoA hydratase | (E)-2-methylcrotonoyl-CoA + H2O -> 2-METHYL-3-HYDROXY-BUTYRYL-COA | mitochondrion | 4.2.1.17 | - | -